One subsystem of 1544416.3 (emmamglass/ProbioticsAndWomensHealth), a genome-scale metabolic model of Corynebacterium oculi: 15 reactions and 14 genes.
The model file names no subsystems; reactions are grouped by the subsystem or pathway that their identifiers have in BiGG, VMH, KEGG or MetaCyc, so a group may be only a fragment of its pathway.
Gene identifiers with a prefix, such as lpil:LIP_0154, appear to be sequence matches in KEGG and can belong to other species.

- 5-Formyltetrahydrofolate + ATP → 5-10-Methenyltetrahydrofolate + ADP + Phosphate in the cytosol. 5-Formyltetrahydrofolate Cyclo-Ligase (EC 6.3.3.2), encoded by lpil:LIP_0154 or cmq:B840_03450.
- 2 H+ + Tetrahydrofolate + N-Formyl-GAR ⇌ H2O + 5-10-Methenyltetrahydrofolate + GAR in the cytosol. N2-Formyl-N1-(5-phospho-D-ribosyl)glycinamide formyltransferase (EC 2.1.2.2), encoded by cfk:CFRA_10545 or cted:CTEST_03700.
- H+ + 10-Formyltetrahydrofolate ⇌ H2O + 5-10-Methenyltetrahydrofolate in the cytosol. Methenyltetrahydrofolate Cyclohydrolase (EC 3.5.4.9), encoded by cfk:CFRA_02620.
- NADPH + 5-10-Methenyltetrahydrofolate ⇌ NADP + 5-10-Methylenetetrahydrofolate in the cytosol. Methylenetetrahydrofolate Dehydrogenase (Nadp+) (EC 1.5.1.5), encoded by cfk:CFRA_02620.
- NADH + 5-10-Methylenetetrahydrofolate + H+ ⇌ NAD + 5-Methyltetrahydrofolate in the cytosol. 5-Methyltetrahydrofolate:Nad+ Oxidoreductase (EC 1.5.1.20), encoded by gez:FE251_00345 or bbar:RHAL1_02630.
- NADPH + H+ + 5-10-Methylenetetrahydrofolate ⇌ NADP + 5-Methyltetrahydrofolate in the cytosol. 5,10-methylenetetrahydrofolate reductase (FADH)-(NADP) (EC 1.5.1.20), encoded by gez:FE251_00345 or bbar:RHAL1_02630.
- H+ + 5-Formyltetrahydrofolate → H2O + 5-10-Methenyltetrahydrofolate in the cytosol. RXN-6321 (EC 2.1.2.10), encoded by msd:MYSTI_06963 or cuc:CULC809_01540.
- Folate + 2 NADPH + 2 H+ ⇌ 2 NADP + Tetrahydrofolate in the cytosol. 5,6,7,8-Tetrahydrofolate:Nadp+ Oxidoreductase (EC 1.5.1.3), encoded by ccn:H924_04045.
- NADP + Tetrahydrofolate ⇌ NADPH + H+ + Dihydrofolate in the cytosol. 5,6,7,8-tetrahydrofolate:NADP+ oxidoreductase (EC 1.5.1.3), encoded by ccn:H924_04045.
- NAD + Dihydrofolate ⇌ NADH + H+ + Folate in the cytosol. Dihydrofolate:NAD+ oxidoreductase (EC 1.5.1.3), encoded by ccn:H924_04045.
- 2 NAD + Tetrahydrofolate ⇌ 2 NADH + 2 H+ + Folate in the cytosol. 5,6,7,8-Tetrahydrofolate:NAD+ oxidoreductase (EC 1.5.1.3), encoded by ccn:H924_04045.
- NADP + Dihydrofolate ⇌ NADPH + H+ + Folate in the cytosol. Dihydrofolate:NADP+ oxidoreductase (EC 1.5.1.3), encoded by ccn:H924_04045.
- NADH + H+ + Dihydrofolate ⇌ NAD + Tetrahydrofolate in the cytosol. 5,6,7,8-Tetrahydrofolate:NAD+ oxidoreductase (EC 1.5.1.3), encoded by ccn:H924_04045.
- L-Methionyl-tRNA + 10-Formyltetrahydrofolate ⇌ N-Formylmethionyl-tRNA + H+ + Tetrahydrofolate in the cytosol. 10-Formyltetrahydrofolate:L-methionyl-tRNA N-formyltransferase (EC 2.1.2.9), encoded by car:cauri_1188 or thef:E1B22_08265.
- ATP + Formate + Tetrahydrofolate ⇌ ADP + Phosphate + 10-Formyltetrahydrofolate in the cytosol. Formate--Tetrahydrofolate Ligase (EC 6.3.4.3), encoded by asac:ATHSA_0965 or csp:WM42_0098.

Subsystem: One carbon pool by folate